Path2Models BMID000000140287: Tetracycline biosynthesis
Organism: Saccharomonospora viridis (strain ATCC 15386 / DSM 43017 / JCM 3036 / NBRC 12207 / P101)
1 reaction and 6 genes.
The model assigns no subsystems; reactions are grouped by the KEGG pathway of their KEGG reaction, so a group may be only a fragment of its pathway. Arrows are two-way because the pipeline did not curate directions.

1. Acetyl-CoA:carbon-dioxide ligase (ADP-forming), EC 6.4.1.2
   H(+) + malonyl-CoA(5-) + ADP + phosphate ⇌ acetyl-CoA(4-) + ATP + bicarbonate  (intracellular)
   Genes: Svir_21690 or Svir_33750 or Svir_33760 or Svir_33770 or Svir_05850 or Svir_30510
   KEGG R00742

Genes: Svir_21690, Svir_33750, Svir_33760, Svir_33770, Svir_05850, Svir_30510